Fatty acid biosynthesis in an organism or community that the file does not name
Subsystem of MEint14260 (celawson87/reverseEcology), a genome-scale metabolic model of an organism or community that the file does not name. It holds 26 reactions and 20 genes.
The model file names no subsystems; reactions are grouped by the subsystem or pathway that their identifiers have in BiGG, VMH, KEGG or MetaCyc, so a group may be only a fragment of its pathway.

1. Hexadecanoyl-[acyl-carrier protein]:malonyl-CoA, EC 1.3.1.9, 2.3.1.86
   NADH + H+ + (2E)-Hexadecenoyl-[acp] → NAD + hexadecanoyl-acp  (cytosol)
   Genes: MEint14260_CDS_1592

2. hexadecanoyl-ACP:[acyl-carrier-protein] transferase
   CoA + hexadecanoyl-acp ⇌ Palmitoyl-CoA + ACP  (cytosol)
   Genes: MEint14260_CDS_2184

3. malonyl-ACP:[acyl-carrier-protein] transferase, EC 2.3.1.39, 2.3.1.85, 2.3.1.86
   Malonyl-CoA + ACP ⇌ CoA + Malonyl-acyl-carrierprotein-  (cytosol)
   Genes: MEint14260_CDS_2184

4. butyryl-[acyl-carrier protein]:malonyl-[acyl-carrier-protein], EC 2.3.1.179, 2.3.1.180, 2.3.1.41
   H+ + Butyryl-ACP + Malonyl-acyl-carrierprotein- → CO2 + 3-Oxohexanoyl-[acp] + ACP  (cytosol)
   Genes: MEint14260_CDS_2183 and MEint14260_CDS_2180

5. (3R)-3-Hydroxyhexanoyl-[acyl-carrier-protein]:NADP+ oxidoreductase, EC 1.1.1.100, 2.3.1.85, 2.3.1.86
   NADP + D-3-Hydroxyhexanoyl-[acp] ⇌ NADPH + H+ + 3-Oxohexanoyl-[acp]  (cytosol)
   Genes: MEint14260_CDS_2621 or MEint14260_CDS_2506 or MEint14260_CDS_2350 or MEint14260_CDS_2182 or MEint14260_CDS_2012 or MEint14260_CDS_1756 or MEint14260_CDS_1653

6. acetyl-CoA:[acyl-carrier-protein] S-acetyltransferase, EC 2.3.1.179, 2.3.1.180, 2.3.1.38
   Acetyl-CoA + ACP ⇌ CoA + Acetyl-ACP  (cytosol)
   Genes: MEint14260_CDS_2183 and MEint14260_CDS_2180

7. Acyl-[acyl-carrier-protein]:malonyl-[acyl-carrier-protein], EC 2.3.1.179, 2.3.1.180, 2.3.1.41
   H+ + Malonyl-acyl-carrierprotein- + Acetyl-ACP → CO2 + Acetoacetyl-ACP + ACP  (cytosol)
   Genes: MEint14260_CDS_2183 and MEint14260_CDS_2180

8. (3R)-3-Hydroxybutanoyl-[acyl-carrier protein]:NADP+ oxidoreductase, EC 1.1.1.100, 2.3.1.85, 2.3.1.86
   NADP + (R)-3-Hydroxybutanoyl-[acyl-carrier protein] ⇌ NADPH + H+ + Acetoacetyl-ACP  (cytosol)
   Genes: MEint14260_CDS_2621 or MEint14260_CDS_2506 or MEint14260_CDS_2350 or MEint14260_CDS_2182 or MEint14260_CDS_2012 or MEint14260_CDS_1756 or MEint14260_CDS_1653

9. hexanoyl-[acyl-carrier protein]:malonyl-[acyl-carrier-protein], EC 2.3.1.179, 2.3.1.180, 2.3.1.41
   H+ + Hexanoyl-ACP + Malonyl-acyl-carrierprotein- → CO2 + 3-oxooctanoyl-acp + ACP  (cytosol)
   Genes: MEint14260_CDS_2183 and MEint14260_CDS_2180

10. (3R)-3-Hydroxyoctanoyl-[acyl-carrier-protein]:NADP+ oxidoreductase, EC 1.1.1.100, 2.3.1.85, 2.3.1.86
   NADP + (R)-3-Hydroxyoctanoyl-[acyl-carrier protein] ⇌ NADPH + H+ + 3-oxooctanoyl-acp  (cytosol)
   Genes: MEint14260_CDS_2621 or MEint14260_CDS_2506 or MEint14260_CDS_2350 or MEint14260_CDS_2182 or MEint14260_CDS_2012 or MEint14260_CDS_1756 or MEint14260_CDS_1653

11. dodecanoyl-[acyl-carrier-protein]:malonyl-[acyl-carrier-protein], EC 2.3.1.179, 2.3.1.180, 2.3.1.41
   H+ + Dodecanoyl-ACP + Malonyl-acyl-carrierprotein- → CO2 + 3-oxotetradecanoyl-acp + ACP  (cytosol)
   Genes: MEint14260_CDS_2183 and MEint14260_CDS_2180

12. (3R)-3-Hydroxytetradecanoyl-[acyl-carrier-protein]:NADP+, EC 1.1.1.100, 2.3.1.85, 2.3.1.86
   NADP + HMA ⇌ NADPH + H+ + 3-oxotetradecanoyl-acp  (cytosol)
   Genes: MEint14260_CDS_2621 or MEint14260_CDS_2506 or MEint14260_CDS_2350 or MEint14260_CDS_2182 or MEint14260_CDS_2012 or MEint14260_CDS_1756 or MEint14260_CDS_1653

13. Decanoyl-[acyl-carrier protein]:malonyl-[acyl-carrier-protein], EC 2.3.1.179, 2.3.1.180, 2.3.1.41
   H+ + Decanoyl-ACP + Malonyl-acyl-carrierprotein- → CO2 + 3-oxododecanoyl-acp + ACP  (cytosol)
   Genes: MEint14260_CDS_2183 and MEint14260_CDS_2180

14. (3R)-3-Hydroxydodecanoyl-[acyl-carrier-protein]:NADP+ oxidoreductase, EC 1.1.1.100, 2.3.1.85, 2.3.1.86
   NADP + D-3-Hydroxydodecanoyl-[acp] ⇌ NADPH + H+ + 3-oxododecanoyl-acp  (cytosol)
   Genes: MEint14260_CDS_2621 or MEint14260_CDS_2506 or MEint14260_CDS_2350 or MEint14260_CDS_2182 or MEint14260_CDS_2012 or MEint14260_CDS_1756 or MEint14260_CDS_1653

15. Tetradecanoyl-[acyl-carrier protein]:malonyl-[acyl-carrier-protein], EC 2.3.1.179, 2.3.1.180, 2.3.1.41
   H+ + Myristoyl-ACP + Malonyl-acyl-carrierprotein- → CO2 + 3-oxohexadecanoyl-acp + ACP  (cytosol)
   Genes: MEint14260_CDS_2183 and MEint14260_CDS_2180

16. (3R)-3-Hydroxypalmitoyl-[acyl-carrier-protein]:NADP+ oxidoreductase, EC 1.1.1.100, 2.3.1.85, 2.3.1.86
   NADP + R-3-hydroxypalmitoyl-acyl-carrierprotein- ⇌ NADPH + H+ + 3-oxohexadecanoyl-acp  (cytosol)
   Genes: MEint14260_CDS_2621 or MEint14260_CDS_2506 or MEint14260_CDS_2350 or MEint14260_CDS_2182 or MEint14260_CDS_2012 or MEint14260_CDS_1756 or MEint14260_CDS_1653

17. Octanoyl-[acyl-carrier protein]:malonyl-[acyl-carrier-protein], EC 2.3.1.179, 2.3.1.180, 2.3.1.41
   H+ + Octanoyl-ACP + Malonyl-acyl-carrierprotein- → CO2 + 3-oxodecanoyl-acp + ACP  (cytosol)
   Genes: MEint14260_CDS_2183 and MEint14260_CDS_2180

18. (3R)-3-Hydroxydecanoyl-[acyl-carrier-protein]:NADP+ oxidoreductase, EC 1.1.1.100, 2.3.1.85, 2.3.1.86
   NADP + (R)-3-Hydroxydecanoyl-[acyl-carrier protein] ⇌ NADPH + H+ + 3-oxodecanoyl-acp  (cytosol)
   Genes: MEint14260_CDS_2621 or MEint14260_CDS_2506 or MEint14260_CDS_2350 or MEint14260_CDS_2182 or MEint14260_CDS_2012 or MEint14260_CDS_1756 or MEint14260_CDS_1653

19. Dodecanoyl-[acyl-carrier protein]:malonyl-CoA, EC 1.3.1.9, 2.3.1.86
   NADH + H+ + (2E)-Dodecenoyl-[acp] → NAD + Dodecanoyl-ACP  (cytosol)
   Genes: MEint14260_CDS_1592

20. Butyryl-[acyl-carrier protein]:malonyl-CoA, EC 1.3.1.9, 2.3.1.86
   NADH + H+ + But-2-enoyl-[acyl-carrier protein] → NAD + Butyryl-ACP  (cytosol)
   Genes: MEint14260_CDS_1592

21. Octanoyl-[acyl-carrier protein]:malonyl-CoA, EC 1.3.1.9, 2.3.1.86
   NADH + H+ + (2E)-Octenoyl-[acp] → NAD + Octanoyl-ACP  (cytosol)
   Genes: MEint14260_CDS_1592

22. Tetradecanoyl-[acyl-carrier protein]:malonyl-CoA, EC 1.3.1.9, 2.3.1.86
   NADH + H+ + (2E)-Tetradecenoyl-[acp] → NAD + Myristoyl-ACP  (cytosol)
   Genes: MEint14260_CDS_1592

23. Acetyl-CoA:carbon-dioxide ligase (ADP-forming), EC 6.4.1.2
   ATP + Acetyl-CoA + H2CO3 ⇌ ADP + Phosphate + H+ + Malonyl-CoA  (cytosol)
   Genes: MEint14260_CDS_2866

24. Hexanoyl-[acyl-carrier protein]:malonyl-CoA, EC 1.3.1.9, 2.3.1.86
   NADH + H+ + (2E)-Hexenoyl-[acp] → NAD + Hexanoyl-ACP  (cytosol)
   Genes: MEint14260_CDS_1592

25. Palmitate:CoA ligase (AMP-forming), EC 6.2.1.3
   ATP + CoA + H+ + Palmitate → PPi + AMP + Palmitoyl-CoA  (cytosol)
   Genes: MEint14260_CDS_2860 or MEint14260_CDS_2702 or MEint14260_CDS_2237 or MEint14260_CDS_2864 or MEint14260_CDS_2723 or MEint14260_CDS_2415 or MEint14260_CDS_2022 or MEint14260_CDS_2088

26. Decanoyl-[acyl-carrier protein]:malonyl-CoA, EC 1.3.1.9, 2.3.1.86
   NADH + H+ + (2E)-Decenoyl-[acp] → NAD + Decanoyl-ACP  (cytosol)
   Genes: MEint14260_CDS_1592

Genes: MEint14260_CDS_1592, MEint14260_CDS_2621, MEint14260_CDS_2506, MEint14260_CDS_2350, MEint14260_CDS_2182, MEint14260_CDS_2012, MEint14260_CDS_1756, MEint14260_CDS_1653, MEint14260_CDS_2183, MEint14260_CDS_2180, MEint14260_CDS_2184, MEint14260_CDS_2866, MEint14260_CDS_2860, MEint14260_CDS_2702, MEint14260_CDS_2237, MEint14260_CDS_2864, MEint14260_CDS_2723, MEint14260_CDS_2415, MEint14260_CDS_2022, MEint14260_CDS_2088